997879.7 (emmamglass/PATHGENN): Amino sugar and nucleotide sugar metabolism
Organism: Bacteroides fragilis CL03T12C07
24 reactions and 62 genes.
The model file names no subsystems; reactions are grouped by the subsystem or pathway that their identifiers have in BiGG, VMH, KEGG or MetaCyc, so a group may be only a fragment of its pathway.
Gene identifiers with a prefix, such as nbe:Back2_03000, appear to be sequence matches in KEGG and can belong to other species.

- UDP-N-acetylglucosamine + Phosphoenolpyruvate => UDP-N-acetylglucosamine enolpyruvate + Phosphate in the cytosol. Phosphoenolpyruvate:Udp-N-Acetyl-D-Glucosamine 1-Carboxyvinyl-Transferase (EC 2.5.1.7), encoded by nbe:Back2_03000 or jli:EXU32_07655 or bfr:BF3702.
- UDP-MurNAc + NADP <=> NADPH + H+ + UDP-N-acetylglucosamine enolpyruvate in the cytosol. UDP-N-acetylmuramate:NADP+ oxidoreductase (EC 1.1.1.158, 1.3.1.98), encoded by lpk:LACPI_1000 or bfr:BF2985.
- UDP-MurNAc + NAD <=> NADH + H+ + UDP-N-acetylglucosamine enolpyruvate in the cytosol. UDP-N-acetylmuramate:NADP+ oxidoreductase (EC 1.1.1.158, 1.3.1.98), encoded by lpk:LACPI_1000 or bfr:BF2985.
- Chitobiose + H2O <=> 2 N-Acetyl-beta-D-glucosamine in the cytosol. chitobiose N-acetylglucosaminohydrolase (EC 3.2.1.52), encoded by bfb:VU15_07365 or hhd:HBHAL_2473 or ssut:TL13_1157 or bfg:BF638R_0386 or ark:D6B99_12610 or bfs:BF9343_2999 or fgg:FSB75_00750 or bfg:BF638R_1735 or bfs:BF9343_3511 or gdj:Gdia_1396 or grs:C7S20_18485 or ecog:FIV45_17100 or rbar:AWN76_000305 or abra:BN85314460 or sor:SOR_1642 or bfr:BF3246 or bfs:BF9343_2106 or pth:PTH_2281 or bfr:BF0740 or bfr:BF1036 or tfo:BFO_0004 or bfg:BF638R_3114.
- N-Acetyl-beta-D-glucosamine <=> N-Acetyl-D-mannosamine in the cytosol. N-acetyl-D-glucosamine 2-epimerase (EC 5.1.3.8), encoded by bfg:BF638R_1717.
- 5-acetamido-3,5-dideoxy-D-glycero-beta-D-galacto-non-2-ulopyranosonate <=> N-Acetyl-D-mannosamine + Pyruvate in the cytosol. N-Acetylneuraminate pyruvate-lyase (N-acetyl-D-mannosamine-forming) (EC 4.1.3.3), encoded by bfr:BF1706 or bfr:BF3940.
- CDP-4-dehydro-3,6-dideoxy-D-glucose + NADPH + H+ <=> CDPparatose + NADP in the cytosol. rxn02974 (EC 1.-.-.-, 1.1.1.342), encoded by mup:A0256_16620.
- UDP-N-acetylglucosamine <=> UDP-N-acetyl-D-mannosamine in the cytosol. UDP-N-acetyl-D-glucosamine 2-epimerase (EC 5.1.3.14), encoded by bfr:BF4509 or bfr:BF2569.1 or bfg:BF638R_3755 or bfb:VU15_08050 or bfs:BF9343_0709.
- H2O + 2 NAD + UDP-N-acetyl-D-mannosamine <=> UDP-N-acetyl-D-mannosaminouronate + 2 NADH + 3 H+ in the cytosol. UDP-N-acetyl-D-mannosamine:NAD+ 1-oxidoreductase (EC 1.1.1.-, 1.1.1.336), encoded by bfr:BF4510.
- CDP-glucose => CDP-4-dehydro-6-deoxy-D-glucose + H2O in the cytosol. CDPglucose 4,6-hydro-lyase (EC 4.2.1.45), encoded by bfg:BF638R_2596 or bfg:BF638R_0780.
- CDP-4-dehydro-3,6-dideoxy-D-glucose + H2O + NAD <=> NADH + H+ + CDP-4-dehydro-6-deoxy-D-glucose in the cytosol. CDP-4-dehydro-3,6-dideoxy-D-glucose:NAD+ 3-oxydoreductase (EC 1.17.1.1), encoded by bfg:BF638R_3486.
- H2O + NADP + CDP-4-dehydro-3,6-dideoxy-D-glucose <=> NADPH + H+ + CDP-4-dehydro-6-deoxy-D-glucose in the cytosol. CDP-4-dehydro-3,6-dideoxy-D-glucose:NADP+ 3-oxydoreductase (EC 1.17.1.1), encoded by bfg:BF638R_3486.
- 5-acetamido-3,5-dideoxy-D-glycero-beta-D-galacto-non-2-ulopyranosonate + CTP => CMP-N-acetylneuraminate + PPi + H+ in the cytosol. CTP:N-acetylneuraminate cytidylyltransferase (EC 2.7.7.43), encoded by ag:WP_005897387 or asi:ASU2_01190 or bfb:VU15_18210.
- NeuNGc + CTP => CMP-NeuNGc + PPi + H+ in the cytosol. Ctp:N-Glycoloylneuraminate Cytidylyltransferase (EC 2.7.7.43), encoded by ag:WP_005897387 or asi:ASU2_01190 or bfb:VU15_18210.
- 2-acetamido-3-O-[(1R)-1-carboxylatoethyl]-2-deoxy-6-O-phosphonato-beta-D-glucopyranose + H2O <=> D-Lactate + N-Acetyl-D-glucosamine 6-phosphate in the cytosol. N-Acetylmuramate 6-Phosphate Hydro-Lyase (N-Acetyl-D-Glucosamine 6-Phosphate Forming) (EC 4.2.1.126), encoded by bfs:BF9343_0358.
- H2O + N-Acetyl-D-glucosamine 6-phosphate <=> Acetate + D-Glucosamine phosphate in the cytosol. N-Acetyl-D-glucosamine-6-phosphate amidohydrolase (EC 3.5.1.25), encoded by bfr:BF2735 or bfr:BF3115.
- H2O + D-Glucosamine phosphate <=> NH3 + 6-O-phosphonato-beta-D-fructofuranose in the cytosol. D-Glucosamine-6-Phosphate Aminohydrolase (Ketol Isomerizing) (EC 3.5.99.6), encoded by bfs:BF9343_2867 or bfr:BF0984.
- GLUM + ATP <=> ADP + H+ + D-Glucosamine phosphate in the cytosol. Atp:D-Glucosamine 6-Phosphotransferase (EC 2.7.1.1, 2.7.1.8), encoded by pgi:PG_1100 or bfr:BF2523.
- UDP-2,4-bis(acetamido)-2,4,6-trideoxy-beta-L-altropyranose + H2O <=> 2,4-Bis(acetamido)-2,4,6-trideoxy-beta-L-altropyranose + UDP in the cytosol. UDP-2,4-bis(acetamido)-2,4,6-trideoxy-beta-L-altropyranose hydrolase (EC 3.6.1.57), encoded by bfg:BF638R_3763.
- H2O + Phosphoenolpyruvate + 2,4-Bis(acetamido)-2,4,6-trideoxy-beta-L-altropyranose => 5,7-Bis(acetylamino)-3,5,7,9-tetradeoxy-L-glycero-alpha-L-manno-2-nonulopyranosonic acid + Phosphate in the cytosol. phosphoenolpyruvate:2,4-bis(acetylamino)-2,4,6-trideoxy-beta-L-altropyranose transferase (phosphate-hydrolysing, 2,7-acetylamino-transfering, 2-carboxy-2-oxoethyl-forming) (EC 2.5.1.97), encoded by bfg:BF638R_3762.
- UDP-L-Ara4FN + H+ + Undecaprenylphosphate <=> Undecaprenyl phosphate alpha-L-Ara4FN + UDP in the cytosol. Udp-4-Deoxy-4-Formamido-L-Arabinose:Undecaprenyl-Phosphate 4-Deoxy-4-Formamido-L-Arabinosyltransferase (EC 2.4.2.-, 2.7.8.30), encoded by dbr:Deba_2097.
- UDP-N-acetylglucosamine => UDP-2-acetamido-2,6-dideoxy-beta-L-arabino-4-hexulose + H2O in the cytosol. Udp-N-Acetylglucosamine Hydro-Lyase (Inverting; Udp-2-Acetamido-2,6-Dideoxy-Beta-L-Arabino-Hexos-4-Ulose-Forming) (EC 4.2.1.115), encoded by bfg:BF638R_3768 or halp:DOS48_05285 or bfb:VU15_07835 or bhl:Bache_2242 or mib:UY43_C0001G0711.
- UDP-2-acetamido-4-amino-2,4,6-trideoxy-beta-L-altrose + 2-Oxoglutarate <=> UDP-2-acetamido-2,6-dideoxy-beta-L-arabino-4-hexulose + L-Glutamate in the cytosol. Udp-4-Amino-4,6-Dideoxy-N-Acetyl-Beta-L-Altrosamine:2-Oxoglutarate Aminotransferase (EC 2.6.1.92), encoded by mcub:MCBB_1288 or cni:Calni_0710.
- UDP-L-Ara4O + L-Glutamate <=> UDP-L-Ara4N + 2-Oxoglutarate in the cytosol. rxn07474 (EC 2.6.1.87, 2.6.1.92), encoded by slim:SCL_0152 or cvc:BKX93_16865.